D-Glutamine and D-glutamate metabolism in an organism or community that the file does not name
Subsystem of Umetamodel (rlr2931/effective-tribble), a genome-scale metabolic model of an organism or community that the file does not name. It holds 3 reactions.
The model file names no subsystems; reactions are grouped by the subsystem or pathway that their identifiers have in BiGG, VMH, KEGG or MetaCyc, so a group may be only a fragment of its pathway.

1. glutamate racemase (rxn00193), EC 5.1.1.3
   L-Glutamate ⇌ D-Glutamate  (cytosol)

2. UDP-N-acetylmuramoyl-L-alanine:D-glutamate ligase(ADP-forming) (rxn02008), EC 6.3.2.9
   UDP-N-acetylmuramoyl-L-alanine + D-Glutamate + ATP → ADP + H+ + UDP-N-acetylmuramoyl-L-alanyl-D-glutamate + Phosphate  (cytosol)

3. UDP-N-acetylmuramate:L-alanine ligase (ADP-forming) (rxn02286), EC 6.3.2.8
   L-Alanine + ATP + UDP-MurNAc → UDP-N-acetylmuramoyl-L-alanine + ADP + H+ + Phosphate  (cytosol)